Porphyrin and chlorophyll metabolism in Bacillus cereus 03BB108
Subsystem of Bacillus_cereus_03BB108_SEED_model (yw595/SEED), a genome-scale metabolic model of Bacillus cereus 03BB108. It holds 20 reactions and 24 genes.
The model file names no subsystems; reactions are grouped by the subsystem or pathway that their identifiers have in BiGG, VMH, KEGG or MetaCyc, so a group may be only a fragment of its pathway.

reaction | equation | compartment | EC | gene rule | PMID
rxn02056: S-Adenosyl-L-methionine:uroporphyrin-III C-methyltransferase | 2 H+ + Siroheme <=> Sirohydrochlorin + Fe2+ | cytosol | 4.99.1.4 | (peg.5000) or (peg.3617) | -
rxn02774: S-Adenosyl-L-methionine:uroporphyrin-III C-methyltransferase | NAD + Precorrin 2 <=> NADH + H+ + Sirohydrochlorin | cytosol | 1.3.1.76 | (peg.3616 and peg.3618) or (peg.4999 and peg.5001) | -
rxn00056: Fe(II):oxygen oxidoreductase | O2 + 4 H+ + 4 Fe2+ <=> 2 H2O + 4 fe3 | cytosol | 1.16.3.1 | peg.4893 and peg.5160 | -
rxn00224: Protoporphyrin ferro-lyase | Protoporphyrin + Fe2+ <=> Heme + 2 H+ | cytosol | 4.99.1.1 | (peg.1824) or (peg.1900) | -
rxn08707: Heme O synthase | H2O + Heme + Farnesyldiphosphate <=> PPi + hemeO | cytosol | 2.5.1.- | peg.3403 | -
rxn05029: ATP:cobinamide Cobeta-adenosyltransferase | ATP + Cobinamide <=> Triphosphate + Adenosyl cobinamide | cytosol | 2.5.1.17 | peg.5288 | -
rxn03535: ATP:cob(I)yrinic acid-a,c-diamide Cobeta-adenosyltransferase | ATP + Cob(I)yrinate diamide <=> Triphosphate + Adenosyl cobyrinate diamide | cytosol | 2.5.1.17 | peg.5288 | -
rxn08194: cob(I)alamin adenosyltransferase | ATP + Cbl <=> Calomide + Triphosphate | cytosol | 2.5.1.17 | peg.5288 | -
rxn00029: 5-Aminolevulinate hydro-lyase(adding 5-aminolevulinate and | 2 5-Aminolevulinate => 2 H2O + H+ + Porphobilinogen | cytosol | 4.2.1.24 | peg.2366 | -
rxn00060: Porphobilinogen ammonia-lyase (polymerizing) | H2O + 4 Porphobilinogen => 4 NH3 + Hydroxymethylbilane | cytosol | 4.3.1.8 | peg.2364 | -
rxn02264: Hydroxymethylbilane hydro-lyase(cyclizing) | Hydroxymethylbilane <=> H2O + UroporphyrinogenIII | cytosol | 4.2.1.75 | (peg.2365) or (peg.3616) | -
rxn02288: Uroporphyrinogen-III carboxy-lyase | 4 H+ + UroporphyrinogenIII <=> 4 CO2 + CoproporphyrinogenIII | cytosol | 4.1.1.37 | peg.1823 | -
rxn02303: Coproporphyrinogen:oxygen oxidoreductase(decarboxylating) | O2 + 2 H+ + CoproporphyrinogenIII <=> 2 H2O + 2 CO2 + ProtoporphyrinogenIX | cytosol | 1.3.3.3 | peg.2535 | -
rxn02304: Protoporphyrinogen-IX:oxygen oxidoreductase | 3 O2 + 2 ProtoporphyrinogenIX <=> 6 H2O + 2 Protoporphyrin | cytosol | 1.3.3.4 | (peg.713) or (peg.1825) | -
rxn04704: coproporphyrinogen-III:S-adenosyl-L-methionine | 2 S-Adenosyl-L-methionine + CoproporphyrinogenIII <=> 2 CO2 + 2 L-Methionine + ProtoporphyrinogenIX + 2 5'-Deoxyadenosine | cytosol | 1.3.99.22 | peg.4603 | -
rxn02287: S-Adenosyl-L-methionine:uroporphyrin-III C-methyltransferase | 2 S-Adenosyl-L-methionine + UroporphyrinogenIII <=> 2 S-Adenosyl-homocysteine + 2 H+ + Precorrin 2 | cytosol | 2.1.1.107 | (peg.4999) or (peg.3616) | -
rxn03384: Uroporphyrinogen I carboxy-lyase | 4 H+ + UroporphyrinogenI <=> 4 CO2 + CoproporphyrinogenI | cytosol | 4.1.1.37 | peg.1823 | -
rxn01629: (S)-4-Amino-5-oxopentanoate 4,5-aminomutase | 5-Aminolevulinate <=> L-Glutamate1-semialdehyde | cytosol | 5.4.3.8 | (peg.2367) or (peg.2956) | -
rxn06591: L-glutamate-semialdehyde: NADP+ | NADPH + H+ + L-Glutamyl-tRNA-Glu <=> NADP + L-Glutamate1-semialdehyde + tRNA-Glu | cytosol | 1.2.1.70 | peg.2362 | -
rxn06937: L-Glutamate:tRNA(Glu) ligase (AMP-forming) | ATP + L-Glutamate + H+ + tRNA-Glu => PPi + AMP + L-Glutamyl-tRNA-Glu | cytosol | 6.1.1.24 | peg.5404 | -

Genes: peg.3403, peg.5000, peg.3617, peg.4893, peg.5160, peg.1823, peg.2364, peg.2362, peg.5404, peg.1824, peg.1900, peg.713, peg.1825, peg.5288, peg.2366, peg.2365, peg.3616, peg.2535, peg.4999, peg.3618, peg.5001, peg.4603, peg.2367, peg.2956